One subsystem of Roseibacterium-elongatum (paromita98/RECONSTRUCTION-OF-GENOME-SCALE-METABOLIC-MODEL), a genome-scale metabolic model of Roseicyclus elongatus: 14 reactions.

reaction | equation | compartment | EC | gene rule | PMID
chitobiose N-acetylglucosaminohydrolase | H2O + Chitobiose -> 2 N-Acetyl-D-glucosamine | cytosol | 3.2.1.52, 3.2.1.29, 3.2.1.30 | - | -
beta-D-Galactosyl-1,4-beta-D-glucosylceramide N-acetylhexosaminohydrolase | H2O + GA2 -> N-Acetyl-D-chondrosamine + LacCer | cytosol | 3.2.1.52, 3.2.1.29, 3.2.1.30 | - | -
N-Acetylmuramoyl-Ala amidohydrolase | H2O + N-Acetylmuramoyl-Ala <-> L-Alanine + N-Acetyl-D-muramoate | cytosol | 3.5.1.28, 3.4.19.10 | - | -
Trihexosylceramide N-acetylhexosaminohydrolase | H2O + Globoside -> N-Acetyl-D-chondrosamine + Trihexosylceramide | cytosol | 3.2.1.52, 3.2.1.29, 3.2.1.30 | - | -
N-Acetyl-D-galactosaminyl-(N-acetylneuraminyl)-D-galactosyl-D- glucosylceramide N-acetylhexosaminohydrolase | H2O + GM2 -> N-Acetyl-D-chondrosamine + GM3 | cytosol | 3.2.1.52, 3.2.1.29, 3.2.1.30 | - | -
murein L,D-carboxypeptidase (murein5px4p) (periplasm) | H2O + two disacharide linked murein units, pentapeptide crosslinked tetrapeptide (A2pm->D-ala) (middle of chain) <-> Ala-Ala + two disacharide linked murein units, tripeptide crosslinked tetrapeptide (A2pm->D-ala) (middle of chain) | cytosol | 3.4.17.13 | - | -
murein L,D-carboxypeptidase (murein5p5p) (periplasm) | H2O + two linked disacharide pentapeptide murein units (uncrosslinked, middle of chain) <-> Ala-Ala + two linked disacharide pentapeptide and tripeptide murein units (uncrosslinked, middle of chain) | cytosol | 3.4.17.13 | - | -
murein L,D-carboxypeptidase (murein4p4p) (periplasm) | H2O + two linked disacharide tetrapeptide murein units (uncrosslinked, middle of chain) <-> D-Alanine + two linked disacharide tetrapeptide and tripeptide murein units (uncrosslinked, middle of chain) | cytosol | 3.4.17.13 | - | -
murein L,D-carboxypeptidase (murein4p3p) (periplasm) | H2O + two linked disacharide tetrapeptide and tripeptide murein units (uncrosslinked, middle of chain) <-> D-Alanine + two linked disacharide tripeptide murein units (uncrosslinked, middle of chain) | cytosol | 3.4.17.13 | - | -
murein L,D-carboxypeptidase (murein5px3p) (periplasm) | H2O + two disacharide linked murein units, pentapeptide corsslinked tripeptide (A2pm->A2pm) (middle of chain) -> Ala-Ala + two disacharide linked murein units, tripeptide crosslinked tripeptide (A2pm->A2pm) (middle of chain) | cytosol | 3.4.17.13 | - | -
chitobiose N-acetylglucosaminohydrolase | H2O + Chitobiose -> 2 N-Acetyl-beta-D-glucosamine | cytosol | 3.2.1.52, 3.2.1.29, 3.2.1.30 | - | -
beta-D-Galactosyl-1,4-beta-D-glucosylceramide N-acetylhexosaminohydrolase | H2O + GA2 -> LacCer + N-Acetyl-beta-D-galactosamine | cytosol | 3.2.1.52, 3.2.1.29, 3.2.1.30 | - | -
Trihexosylceramide N-acetylhexosaminohydrolase | H2O + Globoside -> Trihexosylceramide + N-Acetyl-beta-D-galactosamine | cytosol | 3.2.1.52, 3.2.1.29, 3.2.1.30 | - | -
N-Acetyl-D-galactosaminyl-(N-acetylneuraminyl)-D-galactosyl-D- glucosylceramide N-acetylhexosaminohydrolase | H2O + GM2 -> GM3 + N-Acetyl-beta-D-galactosamine | cytosol | 3.2.1.52, 3.2.1.29, 3.2.1.30 | - | -

Subsystem: peptidoglycan recycling II